catecholamine biosynthesis in Phenylobacterium zucineum
Subsystem of Phenylobacterium-zucineum (paromita98/RECONSTRUCTION-OF-GENOME-SCALE-METABOLIC-MODEL), a genome-scale metabolic model of Phenylobacterium zucineum. It holds 6 reactions and 1 gene.

1. L-Tryptophan decarboxy-lyase (rxn00484_c0), EC 4.1.1.28, 4.1.1.26, 4.1.1.27
   H+ + L-Tryptophan => CO2 + Tryptamine  (cytosol)

2. L-phenylalanine carboxy-lyase (phenylethylamine-forming) (rxn00497_c0), EC 4.1.1.28, 4.1.1.26, 4.1.1.27
   H+ + L-Phenylalanine => CO2 + Phenethylamine  (cytosol)

3. L-tyrosine carboxy-lyase (tyramine-forming) (rxn00529_c0), EC 4.1.1.28, 4.1.1.25
   H+ + L-Tyrosine => CO2 + Tyramine  (cytosol)
   Genes: NC_011144_1_765950_764532

4. 3,4-Dihydroxy-L-phenylalanine carboxy-lyase (rxn01499_c0), EC 4.1.1.28, 4.1.1.25
   H+ + L-Dopa => CO2 + Dopamine  (cytosol)
   Genes: NC_011144_1_765950_764532

5. 5-Hydroxy-L-tryptophan decarboxy-lyase (rxn01948_c0), EC 4.1.1.28, 4.1.1.26, 4.1.1.27
   H+ + 5-Hydroxy-L-tryptophan => CO2 + Serotonin  (cytosol)

6. 5-Hydroxykynurenamine decarboxy-lyase (rxn03360_c0), EC 4.1.1.28, 4.1.1.26, 4.1.1.27
   H+ + 5-Hydroxykynurenine => CO2 + 5-Hydroxykynurenamine  (cytosol)